One subsystem of Lactobacillus iners UPII 143-D (Tjmoutinho/Lactobacillus), a genome-scale metabolic model of Lactobacillus iners: 12 reactions and 10 genes.
The model file names no subsystems; reactions are grouped by the subsystem or pathway that their identifiers have in BiGG, VMH, KEGG or MetaCyc, so a group may be only a fragment of its pathway.

1. CDP-3,6-dideoxy-D-glucose 2-epimerase, EC 5.1.3.10
   CDPparatose ⇌ CDPtyvelose  (cytosol)
   Genes: 928327_._3_._peg_._903

2. N-Acetyl-D-glucosamine-6-phosphate amidohydrolase, EC 3.5.1.25
   H2O + N-Acetyl-D-glucosamine 6-phosphate ⇌ Acetate + D-Glucosamine phosphate  (cytosol)
   Genes: 928327_._3_._peg_._325 or 928327_._3_._peg_._950

3. D-glucosamine-6-phosphate aminohydrolase (ketol isomerizing), EC 3.5.99.6
   H2O + D-Glucosamine phosphate → NH3 + D-fructose-6-phosphate  (cytosol)
   Genes: 928327_._3_._peg_._1040

4. D-Glucosamine 1-phosphate 1,6-phosphomutase, EC 5.4.2.10
   D-Glucosamine1-phosphate ⇌ D-Glucosamine phosphate  (cytosol)
   Genes: 928327_._3_._peg_._616

5. UDP-N-acetylmuramate:NADP+ oxidoreductase, EC 1.1.1.158, 1.3.1.98
   NADP + UDP-MurNAc ⇌ NADPH + H+ + UDP-N-acetylglucosamine enolpyruvate  (cytosol)
   Genes: 928327_._3_._peg_._623

6. Phosphoenolpyruvate:UDP-N-acetyl-D-glucosamine 1-carboxyvinyl-transferase, EC 2.5.1.7
   UDP-N-acetylglucosamine + Phosphoenolpyruvate ⇌ Phosphate + UDP-N-acetylglucosamine enolpyruvate  (cytosol)
   Genes: 928327_._3_._peg_._42

7. Acetyl-CoA:D-glucosamine-1-phosphate N-acetyltransferase, EC 2.3.1.157
   Acetyl-CoA + D-Glucosamine1-phosphate → CoA + H+ + N-Acetyl-D-glucosamine1-phosphate  (cytosol)
   Genes: 928327_._3_._peg_._1063 and 928327_._3_._peg_._1063

8. UTP:N-acetyl-alpha-D-glucosamine-1-phosphate uridylyltransferase, EC 2.7.7.23
   UTP + N-Acetyl-D-glucosamine1-phosphate ⇌ PPi + UDP-N-acetylglucosamine  (cytosol)
   Genes: 928327_._3_._peg_._1063 and 928327_._3_._peg_._1063

9. UDP-N-acetyl-D-glucosamine 2-epimerase, EC 3.2.1.183, 5.1.3.14
   H2O + UDP-N-acetylglucosamine → UDP + N-Acetyl-D-mannosamine  (cytosol)
   Genes: 928327_._3_._peg_._903

10. UDP-N-acetyl-D-glucosamine 4-epimerase, EC 5.1.3.2, 5.1.3.7
   UDP-N-acetylglucosamine ⇌ UDP-N-acetyl-D-galactosamine  (cytosol)
   Genes: 928327_._3_._peg_._636

11. UDP-N-acetyl-D-glucosamine 2-epimerase, EC 5.1.3.14
   UDP-N-acetylglucosamine ⇌ UDP-N-acetyl-D-mannosamine  (cytosol)
   Genes: 928327_._3_._peg_._903

12. ATP:D-galacturonate 1-phosphotransferase, EC 2.7.1.44
   ATP + D-Galacturonate ⇌ ADP + H+ + D-Galacturonate 1-phosphate  (cytosol)
   Genes: 928327_._3_._peg_._405

Subsystem: Amino sugar and nucleotide sugar metabolism